Inositol Phosphate Metabolism in Thermotoga maritima MSB8
Subsystem of Result_T_maritima_iTZ479 (ankueken/SCC), a genome-scale metabolic model of Thermotoga maritima MSB8. It holds 4 reactions and 3 genes.

- D-Glucose 6-phosphate => 1D-myo-Inositol 1-phosphate in the cytosol. myo-Inositol-1-phosphate synthase (EC 5.5.1.4), encoded by TM_1419.
- CTP + H+ + 1D-myo-Inositol 1-phosphate => CDP-Inositol + Diphosphate in the cytosol. CTP:Inositol-1-phosphate cytidylyltransferase, encoded by TM_1418.
- CDP-Inositol + myo-Inositol => CMP + di-myo-inositol 1,1' phosphate + H+ in the cytosol. Phospho-di-inositol-1-phosphate synthase, encoded by TM_1418.
- H2O + 1D-myo-Inositol 1-phosphate => myo-Inositol + Phosphate in the cytosol. myo-inositol 1-phosphatase (EC 3.1.3.25), encoded by TM_1415.

Genes: TM_1418, TM_1415, TM_1419